Model Exported from COBRA Toolbox (emilpaulitz/PCM): Selenocompound metabolism
Organism: an organism or community that the file does not name
23 reactions and 10 genes.

1. hydrogen selenide:NADP+ oxidoreductase, EC 1.8.1.9
   3 NADPH + 5 H+, proton + Selenite + 7.59306 prot_G00444 => 3 H2O, water + 3 NADP+ + Hydrogen selenide  (chloroplast)
   Genes: ATSah_0_2G41800

2. Hydrogen-sulfide:ferredoxin oxidoreductase, EC 1.8.7.1
   3 H2O, water + 6 Oxidized ferredoxin + Hydrogen selenide + 1.84182 prot_G01259 => 8 H+, proton + 6 Reduced ferredoxin + Selenite  (chloroplast)
   Genes: ATSah_0_5G13410

3. L-selenocysteine selenide-lyase (L-alanine-forming), EC 4.4.1.16
   NADH + H+, proton + L-Selenocysteine + 0.2543 prot_G00280 => L-Alanine + Hydrogen selenide + NAD+  (chloroplast)
   Genes: ATSah_0_1G17300

4. L-selenocysteine selenide-lyase (L-alanine-forming) (reversible), EC 4.4.1.16
   L-Alanine + Hydrogen selenide + NAD+ + 0.2543 prot_G00280 => NADH + H+, proton + L-Selenocysteine  (chloroplast)
   Genes: ATSah_0_1G17300

5. Hydrogen-sulfide:ferredoxin oxidoreductase (reversible), EC 1.8.7.1
   8 H+, proton + 6 Reduced ferredoxin + Selenite + 4.59193 prot_G01259 => 3 H2O, water + 6 Oxidized ferredoxin + Hydrogen selenide  (chloroplast)
   Genes: ATSah_0_5G13410

6. selenocystathionine L-homocysteine-lyase (deaminating), EC 4.4.1.13
   H2O, water + L-Selenocystathionine + 0.101879 prot_P53780 => Pyruvate + Selenohomocysteine + Ammonia  (chloroplast)
   Genes: At3g57050

7. Transport of Selenohomocysteine
   Selenohomocysteine [chloroplast] => Selenohomocysteine [cytosol]

8. Se-methyl-L-selenocysteine methaneselenol-lyase (deaminating; pyruvate-forming), EC 4.4.1.1, 4.4.1.13
   H2O, water + Se-Methyl-L-selenocysteine + 1.16736 prot_P53780 => Pyruvate + Methaneselenol + Ammonia  (chloroplast)
   Genes: At3g57050

9. S-adenosyl-L-methionine:methaneselenol Se-methyltransferase, EC 2.1.1.-
   Methaneselenol + S-Adenosylmethionine + 0.447002 prot_standard => H+, proton + Dimethyl selenide + Adenosylhomocysteine  (chloroplast)

10. ATP:selenate adenylyltransferase, EC 2.7.7.4
   Adenosine 5-triphosphate + H+, proton + Selenate + 0.413873 prot_Q43870 => Diphosphate, Pyrophosphate + Adenylyl selenate  (chloroplast)
   Genes: At1g19920
   Note: Imported from aragem model, gpr from Uniprot

11. ATP:selenate adenylyltransferase, EC 2.7.7.4
   Adenosine 5-triphosphate + H+, proton + Selenate + 0.39706 prot_Q9LIK9 => Diphosphate, Pyrophosphate + Adenylyl selenate  (chloroplast)
   Genes: At3g22890
   Note: Imported from aragem model, gpr from Uniprot

12. ATP:selenate adenylyltransferase, EC 2.7.7.4
   Adenosine 5-triphosphate + H+, proton + Selenate + 0.401466 prot_O23324 => Diphosphate, Pyrophosphate + Adenylyl selenate  (chloroplast)
   Genes: At4g14680
   Note: Imported from aragem model, gpr from Uniprot

13. ATP:selenate adenylyltransferase, EC 2.7.7.4
   Adenosine 5-triphosphate + H+, proton + Selenate + 0.402207 prot_Q9S7D8 => Diphosphate, Pyrophosphate + Adenylyl selenate  (chloroplast)
   Genes: At5g43780
   Note: Imported from aragem model, gpr from Uniprot

14. S-adenosyl-L-methionine:thiol S-methyltransferase (reversible), EC 2.1.1.9
   H+, proton + Se-Methyl-L-selenocysteine + Adenosylhomocysteine + 0.447002 prot_standard => L-Selenocysteine + S-Adenosylmethionine  (chloroplast)

15. S-adenosyl-L-methionine:thiol S-methyltransferase, EC 2.1.1.9
   L-Selenocysteine + S-Adenosylmethionine + 0.447002 prot_standard => H+, proton + Se-Methyl-L-selenocysteine + Adenosylhomocysteine  (chloroplast)

16. S-adenosyl-L-methionine:methaneselenol Se-methyltransferase (reversible), EC 2.1.1.-
   H+, proton + Dimethyl selenide + Adenosylhomocysteine + 0.447002 prot_standard => Methaneselenol + S-Adenosylmethionine  (chloroplast)

17. plant cystathionine gamma-synthase, EC 2.5.1.48
   O-Phosphohomoserine + L-Selenocysteine + 0.137555 prot_P55217 => Orthophosphate + L-Selenocystathionine  (chloroplast)
   Genes: At3g01120

18. O3-Acetyl-L-serine acetate-lyase (adding hydrogen sulfide), EC 2.5.1.47
   O-Acetyl-L-serine + Hydrogen selenide + 0.0413889 prot_G00502 => Acetate + H+, proton + L-Selenocysteine  (chloroplast)
   Genes: ATSah_0_2G43920

19. Diffusion of selenate (analogously to SO4)
   Selenate [cytosol] => Selenate [chloroplast]

20. Diffusion of selenate (analogously to SO4) (reversible)
   Selenate [chloroplast] => Selenate [cytosol]

Boundary reactions, chloroplast, leaves the system: Dimethyl selenide.

Boundary reactions, cytosol, leaves the system: Selenohomocysteine.

Boundary reactions, cytosol, both ways: Selenate.